A KEGG organism pathway
Organism: Cedecea lapagei (Prokaryotes > Bacteria > Enterobacteria > Cedecea) (part 2 of 2)
Derived from the reference map by orthology, which does not show that the pathway is active here.

[Reaction sequence 9]
8. 5-Methoxy-2-methyl-3-(all-trans-polyprenyl)benzene-1,4-diol => 3-Demethylubiquinol. 5-Methoxy-2-methyl-3-(all-trans-polyprenyl)benzene-1,4-diol + Prephenate + Acceptor <=> 3-Demethylubiquinol + Phenylpyruvate + CO2 + Reduced acceptor (R13441, EC 1.97.1.15). Catalysed by 2-(all-trans-polyprenyl)phenol 6-hydroxylase (prephenate) UbiU: yhbU_1; 2-(all-trans-polyprenyl)phenol 6-hydroxylase (prephenate) UbiV: NCTC11466_00375.
9. 3-Demethylubiquinol => Ubiquinol. Reaction R12657 (ubiG), as in step 9 of reaction sequence 5.

[Reaction sequence 10]
1. D-Erythrose 4-phosphate <=> 4-Phospho-D-erythronate. D-Erythrose 4-phosphate + NAD+ + H2O <=> 4-Phospho-D-erythronate + NADH + H+ (R01825, EC 1.2.1.72). Catalysed by D-erythrose 4-phosphate dehydrogenase: epd (NCTC11466_00602).
2. 4-Phospho-D-erythronate <=> 2-Oxo-3-hydroxy-4-phosphobutanoate. 4-Phospho-D-erythronate + NAD+ <=> 2-Oxo-3-hydroxy-4-phosphobutanoate + NADH + H+ (R04210, EC 1.1.1.290). Catalysed by erythronate-4-phosphate dehydrogenase: pdxB (NCTC11466_01265).
3. 2-Oxo-3-hydroxy-4-phosphobutanoate <=> O-Phospho-4-hydroxy-L-threonine. O-Phospho-4-hydroxy-L-threonine + 2-Oxoglutarate <=> 2-Oxo-3-hydroxy-4-phosphobutanoate + L-Glutamate (R05085, EC 2.6.1.52). Catalysed by phosphoserine aminotransferase: serC (NCTC11466_03036).
4. O-Phospho-4-hydroxy-L-threonine => 2-Amino-3-oxo-4-phosphonooxybutyrate. O-Phospho-4-hydroxy-L-threonine + NAD+ <=> 2-Amino-3-oxo-4-phosphonooxybutyrate + NADH + H+ (R05681, EC 1.1.1.262). Catalysed by 4-hydroxythreonine-4-phosphate dehydrogenase: pdxA (NCTC11466_03867).
5. 2-Amino-3-oxo-4-phosphonooxybutyrate => 3-Amino-2-oxopropyl phosphate. 2-Amino-3-oxo-4-phosphonooxybutyrate <=> 3-Amino-2-oxopropyl phosphate + CO2 (R07406, EC 1.1.1.262). Catalysed by 4-hydroxythreonine-4-phosphate dehydrogenase: pdxA.
6. 3-Amino-2-oxopropyl phosphate => Pyridoxine phosphate. 3-Amino-2-oxopropyl phosphate + 1-Deoxy-D-xylulose 5-phosphate <=> Pyridoxine phosphate + Orthophosphate + 2 H2O (R05838, EC 2.6.99.2). Catalysed by pyridoxine 5-phosphate synthase: pdxJ (NCTC11466_00911).
7. Pyridoxine phosphate => Pyridoxal phosphate. Pyridoxine phosphate + Oxygen <=> Hydrogen peroxide + Pyridoxal phosphate (R00278, EC 1.4.3.5). Catalysed by pyridoxamine 5'-phosphate oxidase: pdxH (NCTC11466_02567).

[Reaction sequence 11]
1. L-Glutamine => Carbamoyl phosphate. 2 ATP + L-Glutamine + HCO3- + H2O <=> 2 ADP + Orthophosphate + L-Glutamate + Carbamoyl phosphate (R00575, EC 6.3.5.5). Catalysed by carbamoyl-phosphate synthase large subunit: carB (NCTC11466_03875); carbamoyl-phosphate synthase small subunit: carA (NCTC11466_03876).
2. Carbamoyl phosphate => N-Carbamoyl-L-aspartate. Carbamoyl phosphate + L-Aspartate <=> Orthophosphate + N-Carbamoyl-L-aspartate (R01397, EC 2.1.3.2). Catalysed by aspartate carbamoyltransferase catalytic subunit: pyrB (NCTC11466_00399); aspartate carbamoyltransferase regulatory subunit: pyrI (NCTC11466_00398).
3. N-Carbamoyl-L-aspartate => (S)-Dihydroorotate. (S)-Dihydroorotate + H2O <=> N-Carbamoyl-L-aspartate (R01993, EC 3.5.2.3). Catalysed by dihydroorotase: pyrC_1 (NCTC11466_02848), pyrC_2 (NCTC11466_02907), NCTC11466_04133.
4. (S)-Dihydroorotate => Orotate. (S)-Dihydroorotate + Quinone <=> Orotate + Hydroquinone (R01868, EC 1.3.5.2). Catalysed by dihydroorotate dehydrogenase: pyrD (NCTC11466_03000).
5. Orotate + 5-Phospho-alpha-D-ribose 1-diphosphate => Orotidine 5'-phosphate. Orotidine 5'-phosphate + Diphosphate <=> Orotate + 5-Phospho-alpha-D-ribose 1-diphosphate (R01870, EC 2.4.2.10). Catalysed by orotate phosphoribosyltransferase: pyrE (NCTC11466_04545).
6. Orotidine 5'-phosphate => UMP. Orotidine 5'-phosphate <=> UMP + CO2 (R00965, EC 4.1.1.23). Catalysed by orotidine-5'-phosphate decarboxylase: pyrF (NCTC11466_01897).

[Reaction sequence 12]
1. UMP <=> UDP. ATP + UMP <=> ADP + UDP (R00158, EC 2.7.4.22). Catalysed by uridylate kinase: pyrH (NCTC11466_03756).
2. UDP <=> UTP. ATP + UDP <=> ADP + UTP (R00156, EC 2.7.4.6). Catalysed by nucleoside-diphosphate kinase: ndk (NCTC11466_00985).
3. UTP => CTP. ATP + UTP + Ammonia <=> ADP + Orthophosphate + CTP (R00571, EC 6.3.4.2). Catalysed by CTP synthase: pyrG_1 (NCTC11466_00724). Alternatively: ATP + UTP + L-Glutamine + H2O <=> ADP + Orthophosphate + CTP + L-Glutamate (R00573, EC 6.3.4.2). Catalysed by CTP synthase: pyrG_1.
4. CTP <=> CDP. ATP + CDP <=> ADP + CTP (R00570, EC 2.7.4.6). Catalysed by nucleoside-diphosphate kinase: ndk.

[Reaction sequence 13]
1. L-Aspartate => Iminoaspartate. L-Aspartate + Oxygen <=> Iminoaspartate + Hydrogen peroxide (R00481, EC 1.4.3.16). Catalysed by L-aspartate oxidase: nadB (NCTC11466_00901).
2. Iminoaspartate => Quinolinate. Quinolinate + 2 H2O + Orthophosphate <=> Iminoaspartate + Glycerone phosphate (R04292, EC 2.5.1.72). Catalysed by quinolinate synthase: nadA (NCTC11466_03223).
3. Quinolinate => Nicotinate D-ribonucleotide. Nicotinate D-ribonucleotide + Diphosphate + CO2 <=> Quinolinate + 5-Phospho-alpha-D-ribose 1-diphosphate (R03348, EC 2.4.2.19). Catalysed by nicotinate-nucleotide pyrophosphorylase (carboxylating): nadC_2 (NCTC11466_03813).
4. Nicotinate D-ribonucleotide => Deamino-NAD+. ATP + Nicotinate D-ribonucleotide <=> Diphosphate + Deamino-NAD+ (R03005, EC 2.7.7.18). Catalysed by nicotinate-nucleotide adenylyltransferase: nadD (NCTC11466_03305).
5. Deamino-NAD+ => NAD+. ATP + Deamino-NAD+ + Ammonia <=> AMP + Diphosphate + NAD+ (R00189, EC 6.3.1.5). Catalysed by NAD+ synthase: nadE (NCTC11466_02662).

[Reaction sequence 14]
1. L-Valine <=> 3-Methyl-2-oxobutanoic acid. L-Valine + 2-Oxoglutarate <=> 3-Methyl-2-oxobutanoic acid + L-Glutamate (R01214, EC 2.6.1.42). Catalysed by branched-chain amino acid aminotransferase: ilvE (NCTC11466_04455).
2. 3-Methyl-2-oxobutanoic acid => 2-Dehydropantoate. 5,10-Methylenetetrahydrofolate + 3-Methyl-2-oxobutanoic acid + H2O <=> Tetrahydrofolate + 2-Dehydropantoate (R01226, EC 2.1.2.11). Catalysed by 3-methyl-2-oxobutanoate hydroxymethyltransferase: panB (NCTC11466_03788).
3. 2-Dehydropantoate => (R)-Pantoate. (R)-Pantoate + NADP+ <=> 2-Dehydropantoate + NADPH + H+ (R02472, EC 1.1.1.169). Catalysed by 2-dehydropantoate 2-reductase: panE (NCTC11466_03450).
4. New starting compound: L-Aspartate => beta-Alanine. L-Aspartate <=> beta-Alanine + CO2 (R00489, EC 4.1.1.11). Catalysed by aspartate 1-decarboxylase: panD (NCTC11466_03790).
5. (R)-Pantoate + beta-Alanine => Pantothenate. ATP + (R)-Pantoate + beta-Alanine <=> AMP + Diphosphate + Pantothenate (R02473, EC 6.3.2.1). Catalysed by pantoate--beta-alanine ligase: panC (NCTC11466_03789).

[Reaction sequence 15]
1. Pantothenate => D-4'-Phosphopantothenate. ATP + Pantothenate <=> ADP + D-4'-Phosphopantothenate (R03018, EC 2.7.1.33). Catalysed by type I pantothenate kinase: coaA (NCTC11466_04370).
2. D-4'-Phosphopantothenate => (R)-4'-Phosphopantothenoyl-L-cysteine. CTP + D-4'-Phosphopantothenate + L-Cysteine <=> CMP + Diphosphate + (R)-4'-Phosphopantothenoyl-L-cysteine (R04231, EC 6.3.2.5). Catalysed by phosphopantothenoylcysteine decarboxylase / phosphopantothenate---cysteine ligase: coaBC (NCTC11466_04542).
3. (R)-4'-Phosphopantothenoyl-L-cysteine => Pantetheine 4'-phosphate. (R)-4'-Phosphopantothenoyl-L-cysteine <=> Pantetheine 4'-phosphate + CO2 (R03269, EC 4.1.1.36). Catalysed by phosphopantothenoylcysteine decarboxylase / phosphopantothenate---cysteine ligase: coaBC.
4. Pantetheine 4'-phosphate => Dephospho-CoA. ATP + Pantetheine 4'-phosphate <=> Diphosphate + Dephospho-CoA (R03035, EC 2.7.7.3). Catalysed by pantetheine-phosphate adenylyltransferase: coaD (NCTC11466_04537).
5. Dephospho-CoA => CoA. ATP + Dephospho-CoA <=> ADP + CoA (R00130, EC 2.7.1.24). Catalysed by dephospho-CoA kinase: coaE (NCTC11466_03818).

[Reaction sequence 16]
1. Pimeloyl-[acyl-carrier protein] => 8-Amino-7-oxononanoate. Pimeloyl-[acyl-carrier protein] + L-Alanine <=> 8-Amino-7-oxononanoate + Acyl-carrier protein + CO2 (R10124, EC 2.3.1.47). Catalysed by 8-amino-7-oxononanoate synthase: bioF (NCTC11466_03201).
2. New starting compound: Pimeloyl-CoA => 8-Amino-7-oxononanoate. Pimeloyl-CoA + L-Alanine <=> 8-Amino-7-oxononanoate + CoA + CO2 (R03210, EC 2.3.1.47). Catalysed by 8-amino-7-oxononanoate synthase: bioF.
3. 8-Amino-7-oxononanoate => 7,8-Diaminononanoate. S-Adenosyl-L-methionine + 8-Amino-7-oxononanoate <=> S-Adenosyl-4-methylthio-2-oxobutanoate + 7,8-Diaminononanoate (R03231, EC 2.6.1.62). Catalysed by adenosylmethionine---8-amino-7-oxononanoate aminotransferase: bioA (NCTC11466_03203).
4. 7,8-Diaminononanoate => Dethiobiotin. ATP + 7,8-Diaminononanoate + CO2 <=> ADP + Orthophosphate + Dethiobiotin (R03182, EC 6.3.3.3). Catalysed by dethiobiotin synthetase: bioD1_1 (NCTC11466_02412), bioD1_2 (NCTC11466_03199).
5. Dethiobiotin => Biotin. Dethiobiotin + Sulfur donor + 2 S-Adenosyl-L-methionine + 2 e- + 2 H+ <=> Biotin + 2 L-Methionine + 2 5'-Deoxyadenosine (R01078, EC 2.8.1.6). Catalysed by biotin synthase: bioB (NCTC11466_03202).

[Reaction sequence 17]
1. IMP => N6-(1,2-Dicarboxyethyl)-AMP. GTP + IMP + L-Aspartate <=> GDP + Orthophosphate + N6-(1,2-Dicarboxyethyl)-AMP (R01135, EC 6.3.4.4). Catalysed by adenylosuccinate synthase: purA (NCTC11466_04088).
2. N6-(1,2-Dicarboxyethyl)-AMP => AMP. N6-(1,2-Dicarboxyethyl)-AMP <=> Fumarate + AMP (R01083, EC 4.3.2.2). Catalysed by adenylosuccinate lyase: purB (NCTC11466_02753).
3. AMP => ADP. ATP + AMP <=> 2 ADP (R00127, EC 2.7.4.3). Catalysed by adenylate kinase: adk (NCTC11466_01083).
4. ADP => ATP. ATP + NDP <=> ADP + Nucleoside triphosphate (R00331, EC 2.7.4.6). Catalysed by nucleoside-diphosphate kinase: ndk.

[Reaction sequence 18]
1. Octanoyl-[acp] => [Lipoyl-carrier protein E2]-N6-octanoyl-L-lysine. Octanoyl-[acp] + Lipoyl-carrier protein E2 <=> [Lipoyl-carrier protein E2]-N6-octanoyl-L-lysine + Acyl-carrier protein (R12427, EC 2.3.1.181). Catalysed by lipoyl(octanoyl) transferase: lipB (NCTC11466_03313).
2. [Lipoyl-carrier protein E2]-N6-octanoyl-L-lysine => Enzyme N6-(dihydrolipoyl)lysine. [Lipoyl-carrier protein E2]-N6-octanoyl-L-lysine + [Fe-S] cluster scaffold protein carrying a [4Fe-4S]2+ cluster + 2 S-Adenosyl-L-methionine + 2 Reduced [2Fe-2S] ferredoxin + 8 H+ <=> Enzyme N6-(dihydrolipoyl)lysine + [Fe-S] cluster scaffold protein + 2 Hydrogen sulfide + 4 Fe2+ + 2 L-Methionine + 2 5'-Deoxyadenosine + 2 Oxidized [2Fe-2S] ferredoxin (R12423, EC 2.8.1.8). Catalysed by lipoyl synthase: lipA (NCTC11466_03315).
3. From the substrate of step 1: Octanoyl-[acp] => [Glycine cleavage system H]-N6-octanoyl-L-lysine. Octanoyl-[acp] + Glycine cleavage system H <=> [Glycine cleavage system H]-N6-octanoyl-L-lysine + Acyl-carrier protein (R12428, EC 2.3.1.181). Catalysed by lipoyl(octanoyl) transferase: lipB.
4. [Glycine cleavage system H]-N6-octanoyl-L-lysine => Dihydrolipoylprotein. [Glycine cleavage system H]-N6-octanoyl-L-lysine + [Fe-S] cluster scaffold protein carrying a [4Fe-4S]2+ cluster + 2 S-Adenosyl-L-methionine + 2 Reduced [2Fe-2S] ferredoxin + 8 H+ <=> Dihydrolipoylprotein + [Fe-S] cluster scaffold protein + 2 Hydrogen sulfide + 4 Fe2+ + 2 L-Methionine + 2 5'-Deoxyadenosine + 2 Oxidized [2Fe-2S] ferredoxin (R12424, EC 2.8.1.8). Catalysed by lipoyl synthase: lipA.

[Reaction sequence 19]
1. L-Glutamate => gamma-L-Glutamyl-L-cysteine. ATP + L-Glutamate + L-Cysteine <=> ADP + Orthophosphate + gamma-L-Glutamyl-L-cysteine (R00894, EC 6.3.2.2). Catalysed by glutamate---cysteine ligase: gshA (NCTC11466_00807).
2. gamma-L-Glutamyl-L-cysteine => Glutathione. ATP + gamma-L-Glutamyl-L-cysteine + Glycine <=> ADP + Orthophosphate + Glutathione (R00497, EC 6.3.2.3). Catalysed by glutathione synthase: gshB (NCTC11466_00592).

[Reaction sequence 20 (genes listed for only part of it)]
1. GTP => (8S)-3',8-Cyclo-7,8-dihydroguanosine 5'-triphosphate. Reaction R09394. No gene is listed for this step.
2. (8S)-3',8-Cyclo-7,8-dihydroguanosine 5'-triphosphate => Precursor Z. (8S)-3',8-Cyclo-7,8-dihydroguanosine 5'-triphosphate + H2O <=> Precursor Z + Diphosphate (R11372, EC 4.6.1.17). Catalysed by cyclic pyranopterin monophosphate synthase: moaC (NCTC11466_03191).
3. Precursor Z => Molybdopterin. Precursor Z + 2 Thiocarboxy-[sulfur-carrier protein] <=> Molybdopterin + 2 Sulfur-carrier protein (R09395, EC 2.8.1.12). Catalysed by molybdopterin synthase catalytic subunit: moaE (NCTC11466_03189).
4. Molybdopterin => Adenylated molybdopterin. ATP + Molybdopterin <=> Diphosphate + Adenylated molybdopterin (R09726, EC 2.7.7.75). Catalysed by molybdopterin adenylyltransferase: moaB (NCTC11466_03192); molybdopterin adenylyltransferase: mog (NCTC11466_03900).
5. Adenylated molybdopterin => Molybdoenzyme molybdenum cofactor. Adenylated molybdopterin + Molybdate <=> Molybdoenzyme molybdenum cofactor + AMP + H2O (R09735, EC 2.10.1.1). Catalysed by molybdopterin molybdotransferase: moeA (NCTC11466_01426).

[Reaction sequence 21 (genes listed for only part of it)]
1. Tetrahydrofolate => 5,10-Methylenetetrahydrofolate. 5,10-Methylenetetrahydrofolate + Glycine + H2O <=> Tetrahydrofolate + L-Serine (R00945, EC 2.1.2.1). Catalysed by glycine hydroxymethyltransferase: glyA (NCTC11466_00950).
2. 5,10-Methylenetetrahydrofolate <=> 5,10-Methenyltetrahydrofolate. 5,10-Methylenetetrahydrofolate + NADP+ <=> 5,10-Methenyltetrahydrofolate + NADPH (R01220, EC 1.5.1.5). Catalysed by methylenetetrahydrofolate dehydrogenase (NADP+) / methenyltetrahydrofolate cyclohydrolase: folD (NCTC11466_03342).
3. 5,10-Methenyltetrahydrofolate <=> 10-Formyltetrahydrofolate. 5,10-Methenyltetrahydrofolate + H2O <=> 10-Formyltetrahydrofolate + H+ (R01655, EC 3.5.4.9). Catalysed by methylenetetrahydrofolate dehydrogenase (NADP+) / methenyltetrahydrofolate cyclohydrolase: folD.
4. 10-Formyltetrahydrofolate => Tetrahydrofolate. Reaction R00943. No gene is listed for this step.

[Further reactions]
* Cob(II)yrinate a,c diamide => Adenosyl cobyrinate a,c diamide. 2 ATP + 2 Cob(II)yrinate a,c diamide + [Reduced NADPH---hemoprotein reductase] <=> 2 Triphosphate + 2 Adenosyl cobyrinate a,c diamide + [Oxidized NADPH---hemoprotein reductase] (R12184, EC 2.5.1.17). Catalysed by cob(I)alamin adenosyltransferase: btuR (NCTC11466_01909).
* Coproporphyrin III => Fe-coproporphyrin III. Fe-coproporphyrin III + 2 H+ <=> Coproporphyrin III + Fe2+ (R11329, EC 4.99.1.9). Catalysed by protoporphyrin/coproporphyrin ferrochelatase: hemH.
* D-Fructose 6-phosphate => D-Mannose 6-phosphate. D-Mannose 6-phosphate <=> D-Fructose 6-phosphate (R00772, EC 5.3.1.8). Catalysed by mannose-6-phosphate isomerase: manA (NCTC11466_02539).
* D-Glucose 1-phosphate => UDP-glucose. UTP + D-Glucose 1-phosphate <=> Diphosphate + UDP-glucose (R00289, EC 2.7.7.9). Catalysed by UTP--glucose-1-phosphate uridylyltransferase: galF (NCTC11466_01509), galU (NCTC11466_01955).
* UDP-glucose => UDP-glucuronate. UDP-glucose + H2O + 2 NAD+ <=> UDP-glucuronate + 2 NADH + 2 H+ (R00286, EC 1.1.1.22). Catalysed by UDPglucose 6-dehydrogenase: tuaD (NCTC11466_01954).
* Thiamin monophosphate => Thiamine. Thiamin monophosphate + H2O <=> Thiamine + Orthophosphate (R02135, EC 3.1.3.1). Catalysed by alkaline phosphatase: phoA.
* 3-Aminopropanal => beta-Alanine. 3-Aminopropanal + NAD+ + H2O <=> beta-Alanine + NADH + H+ (R00904, EC 1.2.1.3). Catalysed by aldehyde dehydrogenase (NAD+): NCTC11466_02362.
* 8-Amino-7-(carboxyamino)nonanoate => Dethiobiotin. 8-Amino-7-(carboxyamino)nonanoate + ATP <=> Dethiobiotin + ADP + Orthophosphate (R12934, EC 6.3.3.3). Catalysed by dethiobiotin synthetase: bioD1_1, bioD1_2.
* Chorismate => 4-Amino-4-deoxychorismate. Chorismate + L-Glutamine <=> 4-Amino-4-deoxychorismate + L-Glutamate (R01716, EC 2.6.1.85). Catalysed by para-aminobenzoate synthetase component II: pabA (NCTC11466_00198); para-aminobenzoate synthetase component I: pabB (NCTC11466_01819).
* 4-Amino-4-deoxychorismate => 4-Aminobenzoate. 4-Amino-4-deoxychorismate <=> 4-Aminobenzoate + Pyruvate (R05553, EC 4.1.3.38). Catalysed by 4-amino-4-deoxychorismate lyase: pabC (NCTC11466_02801).
* Phylloquinone => Phylloquinol. Phylloquinone + NADH + H+ <=> Phylloquinol + NAD+ (R03816, EC 1.6.5.2). Catalysed by NAD(P)H dehydrogenase (quinone): wrbA_1 (NCTC11466_02341), wrbA_2 (NCTC11466_02901); NAD(P)H dehydrogenase (quinone): qorB (NCTC11466_04068).
* Heme => Heme O. Heme + H2O + trans,trans-Farnesyl diphosphate <=> Heme O + Diphosphate (R07411, EC 2.5.1.141). Catalysed by heme o synthase: cyoE (NCTC11466_03447).
* GTP => 7,8-Dihydroneopterin 3'-triphosphate. GTP + H2O <=> 7,8-Dihydroneopterin 3'-triphosphate + Formate (R00424, EC 3.5.4.16). Catalysed by GTP cyclohydrolase IA: folE; GTP cyclohydrolase IB: folE2.
* 7,8-Dihydroneopterin 3'-triphosphate => 6-Pyruvoyltetrahydropterin. 7,8-Dihydroneopterin 3'-triphosphate <=> 6-Pyruvoyltetrahydropterin + Triphosphate (R04286, EC 4.2.3.12). Catalysed by 6-pyruvoyltetrahydropterin/6-carboxytetrahydropterin synthase: queD (NCTC11466_00738).
* 4-Methyl-5-(2-phosphooxyethyl)thiazole + 4-Amino-5-hydroxymethyl-2-methylpyrimidine diphosphate => Thiamin monophosphate. 4-Amino-5-hydroxymethyl-2-methylpyrimidine diphosphate + 4-Methyl-5-(2-phosphooxyethyl)thiazole <=> Diphosphate + Thiamin monophosphate (R03223, EC 2.5.1.3). Catalysed by thiamine-phosphate pyrophosphorylase: thiE.
* Menaquinone => Menaquinol. Menaquinone + H+ + NADH <=> Menaquinol + NAD+ (R02964, EC 1.6.5.2). Catalysed by NAD(P)H dehydrogenase (quinone): wrbA_1, wrbA_2; NAD(P)H dehydrogenase (quinone): qorB.
* NAD+ => NADP+. ATP + NAD+ <=> ADP + NADP+ (R00104, EC 2.7.1.23). Catalysed by NAD+ kinase: ppnK (NCTC11466_00862).
* 6-Hydroxymethyl-7,8-dihydropterin diphosphate => N-[(7,8-Dihydropterin-6-yl)methyl]-4-(beta-D-ribofuranosyl)aniline 5'-phosphate. 6-Hydroxymethyl-7,8-dihydropterin diphosphate + 4-(beta-D-Ribofuranosyl)aniline 5'-phosphate <=> N-[(7,8-Dihydropterin-6-yl)methyl]-4-(beta-D-ribofuranosyl)aniline 5'-phosphate + Diphosphate (R10339, EC 2.5.1.105). Catalysed by 7,8-dihydropterin-6-yl-methyl-4-(beta-D-ribofuranosyl)aminobenzene 5'-phosphate synthase: NCTC11466_01613.
* Dihydrofolate <=> Folate. Dihydrofolate + NAD+ <=> Folate + NADH + H+ (R02235, EC 1.5.1.3). Catalysed by dihydrofolate reductase: folA.
* Folate => Tetrahydrofolate. Tetrahydrofolate + 2 NAD+ <=> Folate + 2 NADH + 2 H+ (R00937, EC 1.5.1.3). Catalysed by dihydrofolate reductase: folA.
* Tetrahydrofolate <=> THF-L-glutamate. ATP + Tetrahydrofolate + L-Glutamate <=> ADP + Orthophosphate + THF-L-glutamate (R00942, EC 6.3.2.17). Catalysed by dihydrofolate synthase / folylpolyglutamate synthase: folC.
* Folate => Tetrahydrofolate. Tetrahydrofolate + 2 NADP+ <=> Folate + 2 NADPH + 2 H+ (R00940, EC 1.5.1.3). Catalysed by dihydrofolate reductase: folA.
* Dihydrofolate <=> Folate. Dihydrofolate + NADP+ <=> Folate + NADPH + H+ (R02236, EC 1.5.1.3). Catalysed by dihydrofolate reductase: folA.
* Thiamine => 5-(2-Hydroxyethyl)-4-methylthiazole + 4-Amino-5-hydroxymethyl-2-methylpyrimidine. Thiamine + H2O <=> 4-Amino-5-hydroxymethyl-2-methylpyrimidine + 5-(2-Hydroxyethyl)-4-methylthiazole + H+ (R02133, EC 3.5.99.2). Catalysed by thiaminase (transcriptional activator TenA): tenA (NCTC11466_01594).
* 4-Amino-5-hydroxymethyl-2-methylpyrimidine => 4-Amino-2-methyl-5-(phosphooxymethyl)pyrimidine. ATP + 4-Amino-5-hydroxymethyl-2-methylpyrimidine <=> ADP + 4-Amino-2-methyl-5-(phosphooxymethyl)pyrimidine (R03471, EC 2.7.1.49). Catalysed by hydroxymethylpyrimidine/phosphomethylpyrimidine kinase: thiD.
* 5-(2-Hydroxyethyl)-4-methylthiazole => 4-Methyl-5-(2-phosphooxyethyl)thiazole. ATP + 5-(2-Hydroxyethyl)-4-methylthiazole <=> ADP + 4-Methyl-5-(2-phosphooxyethyl)thiazole (R04448, EC 2.7.1.50). Catalysed by hydroxyethylthiazole kinase: thiM (NCTC11466_01461).
* Enzyme N6-(dihydrolipoyl)lysine <=> Enzyme N6-(lipoyl)lysine. Enzyme N6-(dihydrolipoyl)lysine + NAD+ <=> Enzyme N6-(lipoyl)lysine + NADH + H+ (R07618, EC 1.8.1.4). Catalysed by dihydrolipoyl dehydrogenase: lpdA (NCTC11466_03805).
* Pyridoxal <=> Pyridoxal phosphate. ATP + Pyridoxal <=> ADP + Pyridoxal phosphate (R00174, EC 2.7.1.35). Catalysed by pyridoxine kinase: pdxK (NCTC11466_01173), pdxY (NCTC11466_02565).
* L-Methionine => S-Adenosyl-L-methionine. Orthophosphate + Diphosphate + S-Adenosyl-L-methionine <=> ATP + L-Methionine + H2O (R00177, EC 2.5.1.6). Catalysed by S-adenosylmethionine synthetase: metK (NCTC11466_00597).
* Nicotinamide => Nicotinate. Nicotinamide + H2O <=> Nicotinate + Ammonia (R01268, EC 3.5.1.19). Catalysed by nicotinamidase/pyrazinamidase: NCTC11466_02685.
* Nicotinate => Nicotinate D-ribonucleotide. Nicotinate D-ribonucleotide + Diphosphate + ADP + Orthophosphate <=> Nicotinate + 5-Phospho-alpha-D-ribose 1-diphosphate + ATP + H2O + H+ (R01724, EC 6.3.4.21). Catalysed by nicotinate phosphoribosyltransferase: pncB (NCTC11466_03009).
* Cob(I)alamin => Cobamide coenzyme. ATP + Cob(I)alamin <=> Triphosphate + Cobamide coenzyme (R01492, EC 2.5.1.17). Catalysed by cob(I)alamin adenosyltransferase: btuR.
* Pyridoxine <=> Pyridoxine phosphate. ATP + Pyridoxine <=> ADP + Pyridoxine phosphate (R01909, EC 2.7.1.35). Catalysed by pyridoxine kinase: pdxK, pdxY.
* L-Cysteine => [Enzyme]-S-sulfanylcysteine. [Enzyme]-cysteine + L-Cysteine <=> [Enzyme]-S-sulfanylcysteine + L-Alanine (R07460, EC 2.8.1.7). Catalysed by cysteine desulfurase: iscS (NCTC11466_00972).
* Octanoic acid => [Lipoyl-carrier protein E2]-N6-octanoyl-L-lysine. ATP + Octanoic acid + Lipoyl-carrier protein E2 <=> [Lipoyl-carrier protein E2]-N6-octanoyl-L-lysine + AMP + Diphosphate (R12429, EC 6.3.1.20). Catalysed by lipoate---protein ligase: lplA (NCTC11466_03927).
* 7,8-Dihydrobiopterin => Tetrahydrobiopterin. Tetrahydrobiopterin + NADP+ <=> 7,8-Dihydrobiopterin + NADPH + H+ (R11765, EC 1.5.1.3). Catalysed by dihydrofolate reductase: folA.
* THF-polyglutamate <=> THF-polyglutamate. ATP + THF-polyglutamate(n) + L-Glutamate <=> ADP + Orthophosphate + THF-polyglutamate(n+1) (R04241, EC 6.3.2.17). Catalysed by dihydrofolate synthase / folylpolyglutamate synthase: folC.

[Other genes on the map]
* NCTC11466_00377: Putative lipid carrier protein [K24843]

Name of this pathway: Biosynthesis of cofactors - Cedecea lapagei
KEGG pathway clap01240

[Modules complete in this genome]
* Riboflavin biosynthesis, plants and bacteria, GTP => riboflavin/FMN/FAD (M00125)
* Tetrahydrofolate biosynthesis, GTP => THF (M00126)
* Thiamine biosynthesis, prokaryotes, AIR (+ DXP/tyrosine) => TMP/TPP (M00127)
* Adenine ribonucleotide biosynthesis, IMP => ADP,ATP (M00049)
* De novo pyrimidine biosynthesis, glutamine (+ PRPP) => UMP (M00051)
* Pyrimidine ribonucleotide biosynthesis, UMP => UDP/UTP,CDP/CTP (M00052)
* NAD biosynthesis, aspartate => quinolinate => NAD (M00115)
* Menaquinone biosynthesis, chorismate (+ polyprenyl-PP) => menaquinol (M00116)
* Ubiquinone biosynthesis, prokaryotes, chorismate (+ polyprenyl-PP) => ubiquinol (M00117)
* Glutathione biosynthesis, glutamate => glutathione (M00118)
* Pantothenate biosynthesis, valine/L-aspartate => pantothenate (M00119)
* Coenzyme A biosynthesis, pantothenate => CoA (M00120)
* Heme biosynthesis, plants and bacteria, glutamate => heme (M00121)
* Biotin biosynthesis, pimeloyl-ACP/CoA => biotin (M00123)
* Pyridoxal phosphate biosynthesis, erythrose-4P => pyridoxal-P (M00124)
* Pimeloyl-ACP biosynthesis, BioC-BioH pathway, malonyl-ACP => pimeloyl-ACP (M00572)
* Siroheme biosynthesis, glutamyl-tRNA => siroheme (M00846)
* Lipoic acid biosynthesis, plants and bacteria, octanoyl-ACP => dihydrolipoyl-E2/H (M00881)
* Ubiquinone biosynthesis, O2-independent, prokaryotes, chorismate (+ polyprenyl-PP) => ubiquinol (M00989)
